AGORA 1.03 Pseudomonas monteilii NBRC 103158 = DSM 14164: ROS detoxification
Organism: Pseudomonas monteilii NBRC 103158 = DSM 14164
3 reactions and 10 genes.

reaction | equation | compartment | EC | gene rule | PMID
Superoxide Dismutase | 2 H+ + 2 superoxide => Hydrogen peroxide + O2 | cytosol | 1.15.1.1 | g.242449.CDS.2465 or g.242449.CDS.235 | -
hydrogen peroxide reductase (thioredoxin) | Hydrogen peroxide + Reduced thioredoxin => 2 H2O + Oxidized thioredoxin | cytosol | 1.11.1.15, 1.11.1.16 | g.242449.CDS.1874 or g.242449.CDS.526 or g.242449.CDS.1124 or g.242449.CDS.675 | -
Hydrogen-Peroxide:Hydrogen-Peroxide Oxidoreductase Ec:1.11.1.6 | 2 Hydrogen peroxide => 2 H2O + O2 | cytosol | - | (g.242449.CDS.4569 or g.242449.CDS.2579 or g.242449.CDS.1920 or g.242449.CDS.4142) or (g.242449.CDS.4569 or g.242449.CDS.2579 or g.242449.CDS.4142 or g.242449.CDS.1920) | -

Genes: g.242449.CDS.2465, g.242449.CDS.235, g.242449.CDS.1874, g.242449.CDS.526, g.242449.CDS.1124, g.242449.CDS.675, g.242449.CDS.4569, g.242449.CDS.2579, g.242449.CDS.1920, g.242449.CDS.4142